adenine and adenosine salvage V in an organism or community that the file does not name
Subsystem of IAI1 (AuReMe/MeneVal), a genome-scale metabolic model of an organism or community that the file does not name. It holds 3 reactions and 3 genes.

1. adenosine deaminase
   adenosine + H+ + H2O → inosine + ammonium  (cytosol)
   Genes: ECIAI1_1674

2. inosine/guanosine kinase
   inosine + ATP → H+ + IMP + ADP  (cytosol)
   Genes: ECIAI1_0480

3. purine-nucleoside phosphorylase
   adenosine + phosphate ⇌ adenine + α-D-ribose-1-phosphate  (cytosol)
   Genes: ECIAI1_4607